Cardiolipin Biosynthesis CL(i-13:0/16:0/16:0/21:0) (SMP0686467)

Organism: Rattus norvegicus
Category: Metabolite Pathway / Metabolic
Propagated by homology from SMP0235391

Description
Cardiolipin (CL) is an important component of the inner mitochondrial membrane where it constitutes about 20% of the total lipid composition. It is essential for the optimal function of numerous enzymes that are involved in mitochondrial energy metabolism (Wikipedia). Cardiolipin biosynthesis occurs mainly in the mitochondria, but there also exists an alternative synthesis route for CDP-diacylglycerol that takes place in the endoplasmic reticulum. This second route may supplement this pathway. All membrane-localized enzymes are coloured dark green in the image. First, dihydroxyacetone phosphate (or glycerone phosphate) from glycolysis is used by the cytosolic enzyme glycerol-3-phosphate dehydrogenase [NAD(+)] to synthesize sn-glycerol 3-phosphate. Second, the mitochondrial outer membrane enzyme glycerol-3-phosphate acyltransferase esterifies an acyl-group to the sn-1 position of sn-glycerol 3-phosphate to form 1-acyl-sn-glycerol 3-phosphate (lysophosphatidic acid or LPA). Third, the enzyme 1-acyl-sn-glycerol-3-phosphate acyltransferase converts LPA into phosphatidic acid (PA or 1,2-diacyl-sn-glycerol 3-phosphate) by esterifying an acyl-group to the sn-2 position of the glycerol backbone. PA is then transferred to the inner mitochondrial membrane to continue cardiolipin synthesis. Fourth, magnesium-dependent phosphatidate cytidylyltransferase catalyzes the conversion of PA into CDP-diacylglycerol. Fifth, CDP-diacylglycerol--glycerol-3-phosphate 3-phosphatidyltransferase synthesizes phosphatidylglycerophosphate (PGP). Sixth, phosphatidylglycerophosphatase and protein-tyrosine phosphatase dephosphorylates PGP to form phosphatidylglycerol (PG). Last, cardiolipin synthase catalyzes the synthesis of cardiolipin by transferring a phosphatidyl group from a second CDP-diacylglycerol to PG. It requires a divalent metal cation cofactor.

References
PMID 15057822, PMID 22673903, PMID 15489334, PMID 15632090